Phenylpropanoid biosynthesis in Helicobacter pylori UM054
Subsystem of AGORA2 Helicobacter pylori UM054, a genome-scale metabolic model of Helicobacter pylori UM054, version 2.01. It holds 4 reactions and 2 genes.
Reactions are grouped by the subsystem they have in other AGORA2 strains.

- Coniferaldehyde + H2O + NADP+ <-> Ferulate + 2 H+ + NADPH in the cytoplasm. Coniferyl aldehyde:NADP oxidoreductase, encoded by WP_024115064.1 or H265_RS0107190.
- Coniferaldehyde + H2O + NAD+ <-> Ferulate + 2 H+ + NADH in the cytoplasm. Coniferyl aldehyde:NAD oxidoreductase, encoded by WP_024115064.1 or H265_RS0107190.
- H2O + NADP+ + Sinapaldehyde <-> 2 H+ + NADPH + Sinapate in the cytoplasm. sinapoyl aldehyde:NADP oxidoreductase, encoded by H265_RS0107190 or WP_024115064.1.
- H2O + NAD+ + Sinapaldehyde <-> 2 H+ + NADH + Sinapate in the cytoplasm. sinapoyl aldehyde:NAD oxidoreductase, encoded by WP_024115064.1 or H265_RS0107190.

Genes: WP_024115064.1, H265_RS0107190